Nitrogen metabolism in Gardnerella vaginalis (strain 409-05)
Subsystem of Path2Models BMID000000140831, a genome-scale metabolic model of Gardnerella vaginalis (strain 409-05). It holds 4 reactions and 7 genes.
The model assigns no subsystems; reactions are grouped by the KEGG pathway of their KEGG reaction, so a group may be only a fragment of its pathway. Arrows are two-way because the pipeline did not curate directions.

- H(+) + L-glutamine zwitterion + ADP + phosphate <-> NH4(+) + ATP + L-glutamate in the intracellular. L-Glutamate:ammonia ligase (ADP-forming) (EC 6.3.1.2), encoded by HMPREF0424_1112 or HMPREF0424_1140 or MetaCyc_GJPT_1107_MONOMER or MetaCyc_GJPT_1135_MONOMER.
- H(+) + NADH(2-) + 2-oxoglutarate + L-glutamine zwitterion <-> NAD(+) + 2 L-glutamate in the intracellular. L-glutamate:NAD+ oxidoreductase (transaminating) (EC 1.4.1.14), encoded by HMPREF0424_0474.
- H(+) + 2-oxoglutarate + L-glutamine zwitterion + NADPH <-> NADP(+) + 2 L-glutamate in the intracellular. L-Glutamate:NADP+ oxidoreductase (transaminating) (EC 1.4.1.13), encoded by HMPREF0424_0474.
- H(+) + bicarbonate <-> CO(2) + H2O in the intracellular. carbonate hydro-lyase (carbon-dioxide-forming) (EC 1.6.5.4, 4.2.1.1), encoded by HMPREF0424_0017 or MetaCyc_GJPT_17_MONOMER.